One subsystem of ecModel_batch (SysBioChalmers/EnzymeConstrained_humanModels), a genome-scale metabolic model of Homo sapiens: 211 reactions and 207 genes.

- [protein]-omega-N-(ADP-D-ribosyl)-L-arginine [cytosol] + H2O [cytosol] + 0.00013228 prot_P54922 [extracellular] → [protein]-L-arginine [cytosol] + ADP-ribose [cytosol]. (No1), encoded by ADPRH.
- [protein]-L-arginine + H2O → pmet_HMR_7622 in the cytosol. (arm), encoded by PADI2 or PADI3 or PADI1 or PADI4 or PADI6.
- pmet_HMR_7622 [cytosol] + 1.8227e-05 prot_Q9Y2J8 [extracellular] → [protein]-L-citrulline [cytosol] + NH4+ [cytosol]. (No1), encoded by PADI2.
- [protein]-L-citrulline + H2O → [protein] + citrulline in the cytosol. HMR_9735, no gene assigned.
- [protein] + asparagine → [protein]-L-asparagine + H2O in the cytosol. HMR_7282, no gene assigned.
- [protein] + tyrosine → [protein]-L-tyrosine + H2O in the cytosol. HMR_7616, no gene assigned.
- [protein]-L-tyrosine + ATP → pmet_HMR_7617 in the cytosol. (arm), encoded by (ERBB2 and EGFR) or (MAP2K2 and MAP2K1) or (PTK2B and EPHA1 and LCK) or (FLT4 and KDR) or FGR or MATK or DYRK4 or BTK or FYN or CLK1 or INSRR or MUSK or MAP2K3 or EPHA3 or ROS1 or STYK1 or TNK2 or LTK or ERBB3 or MAP2K4 or TIE1 or FGFR2 or FGFR3 or TESK2 or EPHA8 or TXK or MAP2K7 or FGFR1 or EPHA6 or TYRO3 or JAK2 or ABL1 or PTK6 or HCK or BMX or FLT1 or CSK or DYRK1B or TYK2 or JAK3 or MET or EPHB6 or TESK1 or MAP2K6 or FRK or PTK7 or TTK or CLK4 or ITK or PDGFRB or ZAP70 or EPHA4 or TEK or FLT3 or SRMS or DYRK2 or EPHB2 or PDGFRA or EPHA7 or TEC or BLK or MAP2K5 or IGF1R or NTRK3 or LMTK3 or EPHA2 or ABL2 or DYRK3 or EPHA5 or NTRK2 or FER or MERTK or EPHB1 or KIT or DYRK1A or FGFR4 or JAK1 or DDR2 or RYK or MST1R or LMTK2 or SYK or RET or AXL or SPRYD3 or PBK or ROR2 or PTK2 or ALK or INSR or PEAK1 or TNK1 or YES1 or CLK2 or ERBB4 or CLK3 or FES or CSF1R or EPHB3 or EPHA10 or ROR1 or EPHB4 or SRC or NTRK1 or DDR1 or INSL3 or LYN or PRAG1.
- pmet_HMR_7617 [cytosol] + 5.0505e-06 prot_P00533 [extracellular] + 5.0505e-06 prot_P04626 [extracellular] → [protein]-tyrosine-phosphate [cytosol] + ADP [cytosol] + H+ [cytosol]. (No1), encoded by ERBB2 and EGFR.
- [protein]-tyrosine-phosphate + H2O → pmet_HMR_7618 in the cytosol. (arm), encoded by PTPRN or PTPRU or EYA2 or PTPN3 or PTPN21 or PTPN18 or PTPN23 or CDC14A or DUSP13B or PTPRH or PTPRC or CDC14B or DUSP12 or SSH1 or PTPN4 or MTMR3 or CDKN3 or CDC25B or EYA1 or PTPRS or PTPRZ1 or DUSP3 or PTPMT1 or PTPN5 or DUSP16 or PTPN6 or PTP4A1 or EYA4 or EPM2A or DUSP22 or DNAJC6 or DUSP1 or DUSP4 or PTPRB or PTPN12 or STYXL1 or DUSP9 or PTPRE or PTPRA or DUSP26 or PTPN22 or DUSP5 or DUSP6 or SSH2 or PTPRF or DUSP10 or ACP1 or PTPN7 or DUSP11 or PTPRG or PTPRJ or DUSP15 or PTPRO or PTPN14 or PTPRK or PTPRR or PTPRD or PTPRN2 or DUSP2 or PTPDC1 or EYA3 or CDC25C or DUSP23 or DUSP19 or PTPN13 or CDC25A or DUSP7 or DUSP18 or PTPN9 or FRMPD2 or SSH3 or PTPRM or PTPN2 or PTPN11 or PTP4A2 or PTP4A3 or DUSP8 or DUSP28 or DUSP29 or DUSP21 or PTPRT or PTPN1 or STYXL2 or CHMP4A or TPTE or DUSP14.
- pmet_HMR_7618 [cytosol] + 2.8607e-07 prot_Q16849 [extracellular] → [protein]-L-tyrosine [cytosol] + Pi [cytosol]. (No1), encoded by PTPRN.
- [protein]-L-tyrosine + PAPS → pmet_HMR_7619 in the cytosol. (arm), encoded by TPST2 or TPST1.
- pmet_HMR_7619 [cytosol] + 0.0042735 prot_O60704 [extracellular] → [protein]-tyrosine-O-sulfate [cytosol] + H+ [cytosol] + PAP [cytosol]. (No1), encoded by TPST2.
- [protein]-tyrosine-O-sulfate + H+ + PAP → pmet_HMR_7619_REV in the cytosol. (reversible) (arm), encoded by TPST2 or TPST1.
- 0.0042735 prot_O60704 [extracellular] + pmet_HMR_7619_REV [cytosol] → [protein]-L-tyrosine [cytosol] + PAPS [cytosol]. (reversible) (No1), encoded by TPST2.
- 0.0042735 prot_O60507 [extracellular] + pmet_HMR_7619_REV [cytosol] → [protein]-L-tyrosine [cytosol] + PAPS [cytosol]. (reversible) (No2), encoded by TPST1.
- pmet_HMR_7619 [cytosol] + 0.0042735 prot_O60507 [extracellular] → [protein]-tyrosine-O-sulfate [cytosol] + H+ [cytosol] + PAP [cytosol]. (No2), encoded by TPST1.
- pmet_HMR_7618 [cytosol] + 1.0767e-06 prot_Q92729 [extracellular] → [protein]-L-tyrosine [cytosol] + Pi [cytosol]. (No2), encoded by PTPRU.
- pmet_HMR_7618 [cytosol] + 1.0767e-06 prot_O00167 [extracellular] → [protein]-L-tyrosine [cytosol] + Pi [cytosol]. (No3), encoded by EYA2.
- pmet_HMR_7618 [cytosol] + 1.0767e-06 prot_P26045 [extracellular] → [protein]-L-tyrosine [cytosol] + Pi [cytosol]. (No4), encoded by PTPN3.
- pmet_HMR_7618 [cytosol] + 1.0767e-06 prot_Q16825 [extracellular] → [protein]-L-tyrosine [cytosol] + Pi [cytosol]. (No5), encoded by PTPN21.
- pmet_HMR_7618 [cytosol] + 1.0767e-06 prot_Q99952 [extracellular] → [protein]-L-tyrosine [cytosol] + Pi [cytosol]. (No6), encoded by PTPN18.
- pmet_HMR_7618 [cytosol] + 1.0767e-06 prot_Q9H3S7 [extracellular] → [protein]-L-tyrosine [cytosol] + Pi [cytosol]. (No7), encoded by PTPN23.
- pmet_HMR_7618 [cytosol] + 1.0767e-06 prot_Q9UNH5 [extracellular] → [protein]-L-tyrosine [cytosol] + Pi [cytosol]. (No8), encoded by CDC14A.
- pmet_HMR_7618 [cytosol] + 1.0767e-06 prot_Q6B8I1 [extracellular] → [protein]-L-tyrosine [cytosol] + Pi [cytosol]. (No9), encoded by DUSP13B.
- pmet_HMR_7618 [cytosol] + 1.0767e-06 prot_Q9HD43 [extracellular] → [protein]-L-tyrosine [cytosol] + Pi [cytosol]. (No10), encoded by PTPRH.
- pmet_HMR_7618 [cytosol] + 1.0767e-06 prot_P08575 [extracellular] → [protein]-L-tyrosine [cytosol] + Pi [cytosol]. (No11), encoded by PTPRC.
- pmet_HMR_7618 [cytosol] + 1.0767e-06 prot_O60729 [extracellular] → [protein]-L-tyrosine [cytosol] + Pi [cytosol]. (No12), encoded by CDC14B.
- pmet_HMR_7618 [cytosol] + 1.0767e-06 prot_Q9UNI6 [extracellular] → [protein]-L-tyrosine [cytosol] + Pi [cytosol]. (No13), encoded by DUSP12.
- pmet_HMR_7618 [cytosol] + 1.0767e-06 prot_Q8WYL5 [extracellular] → [protein]-L-tyrosine [cytosol] + Pi [cytosol]. (No14), encoded by SSH1.
- pmet_HMR_7618 [cytosol] + 1.0767e-06 prot_P29074 [extracellular] → [protein]-L-tyrosine [cytosol] + Pi [cytosol]. (No15), encoded by PTPN4.
- pmet_HMR_7618 [cytosol] + 2.8607e-07 prot_Q13615 [extracellular] → [protein]-L-tyrosine [cytosol] + Pi [cytosol]. (No16), encoded by MTMR3.
- pmet_HMR_7618 [cytosol] + 1.0767e-06 prot_Q16667 [extracellular] → [protein]-L-tyrosine [cytosol] + Pi [cytosol]. (No17), encoded by CDKN3.
- pmet_HMR_7618 [cytosol] + 1.0767e-06 prot_P30305 [extracellular] → [protein]-L-tyrosine [cytosol] + Pi [cytosol]. (No18), encoded by CDC25B.
- pmet_HMR_7618 [cytosol] + 1.0767e-06 prot_Q99502 [extracellular] → [protein]-L-tyrosine [cytosol] + Pi [cytosol]. (No19), encoded by EYA1.
- pmet_HMR_7618 [cytosol] + 1.0767e-06 prot_Q13332 [extracellular] → [protein]-L-tyrosine [cytosol] + Pi [cytosol]. (No20), encoded by PTPRS.
- pmet_HMR_7618 [cytosol] + 1.0767e-06 prot_P23471 [extracellular] → [protein]-L-tyrosine [cytosol] + Pi [cytosol]. (No21), encoded by PTPRZ1.
- pmet_HMR_7618 [cytosol] + 1.0767e-06 prot_P51452 [extracellular] → [protein]-L-tyrosine [cytosol] + Pi [cytosol]. (No22), encoded by DUSP3.
- pmet_HMR_7618 [cytosol] + 1.0767e-06 prot_Q8WUK0 [extracellular] → [protein]-L-tyrosine [cytosol] + Pi [cytosol]. (No23), encoded by PTPMT1.
- pmet_HMR_7618 [cytosol] + 1.0767e-06 prot_P54829 [extracellular] → [protein]-L-tyrosine [cytosol] + Pi [cytosol]. (No24), encoded by PTPN5.
- pmet_HMR_7618 [cytosol] + 1.0767e-06 prot_Q9BY84 [extracellular] → [protein]-L-tyrosine [cytosol] + Pi [cytosol]. (No25), encoded by DUSP16.
- pmet_HMR_7618 [cytosol] + 1.0767e-06 prot_P29350 [extracellular] → [protein]-L-tyrosine [cytosol] + Pi [cytosol]. (No26), encoded by PTPN6.
- pmet_HMR_7618 [cytosol] + 1.0767e-06 prot_Q93096 [extracellular] → [protein]-L-tyrosine [cytosol] + Pi [cytosol]. (No27), encoded by PTP4A1.
- pmet_HMR_7618 [cytosol] + 1.0767e-06 prot_O95677 [extracellular] → [protein]-L-tyrosine [cytosol] + Pi [cytosol]. (No28), encoded by EYA4.
- pmet_HMR_7618 [cytosol] + 2.8607e-07 prot_O95278 [extracellular] → [protein]-L-tyrosine [cytosol] + Pi [cytosol]. (No29), encoded by EPM2A.
- pmet_HMR_7618 [cytosol] + 1.0767e-06 prot_Q9NRW4 [extracellular] → [protein]-L-tyrosine [cytosol] + Pi [cytosol]. (No30), encoded by DUSP22.
- pmet_HMR_7618 [cytosol] + 1.0767e-06 prot_O75061 [extracellular] → [protein]-L-tyrosine [cytosol] + Pi [cytosol]. (No31), encoded by DNAJC6.
- pmet_HMR_7618 [cytosol] + 1.0767e-06 prot_P28562 [extracellular] → [protein]-L-tyrosine [cytosol] + Pi [cytosol]. (No32), encoded by DUSP1.
- pmet_HMR_7618 [cytosol] + 1.0767e-06 prot_Q13115 [extracellular] → [protein]-L-tyrosine [cytosol] + Pi [cytosol]. (No33), encoded by DUSP4.
- pmet_HMR_7618 [cytosol] + 1.0767e-06 prot_P23467 [extracellular] → [protein]-L-tyrosine [cytosol] + Pi [cytosol]. (No34), encoded by PTPRB.
- pmet_HMR_7618 [cytosol] + 1.0767e-06 prot_Q05209 [extracellular] → [protein]-L-tyrosine [cytosol] + Pi [cytosol]. (No35), encoded by PTPN12.
- pmet_HMR_7618 [cytosol] + 2.8607e-07 prot_Q9Y6J8 [extracellular] → [protein]-L-tyrosine [cytosol] + Pi [cytosol]. (No36), encoded by STYXL1.
- pmet_HMR_7618 [cytosol] + 1.0767e-06 prot_Q99956 [extracellular] → [protein]-L-tyrosine [cytosol] + Pi [cytosol]. (No37), encoded by DUSP9.
- pmet_HMR_7618 [cytosol] + 1.0767e-06 prot_P23469 [extracellular] → [protein]-L-tyrosine [cytosol] + Pi [cytosol]. (No38), encoded by PTPRE.
- pmet_HMR_7618 [cytosol] + 1.0767e-06 prot_P18433 [extracellular] → [protein]-L-tyrosine [cytosol] + Pi [cytosol]. (No39), encoded by PTPRA.
- pmet_HMR_7618 [cytosol] + 1.0767e-06 prot_Q9BV47 [extracellular] → [protein]-L-tyrosine [cytosol] + Pi [cytosol]. (No40), encoded by DUSP26.
- pmet_HMR_7618 [cytosol] + 1.0767e-06 prot_Q9Y2R2 [extracellular] → [protein]-L-tyrosine [cytosol] + Pi [cytosol]. (No41), encoded by PTPN22.
- pmet_HMR_7618 [cytosol] + 1.0767e-06 prot_Q16690 [extracellular] → [protein]-L-tyrosine [cytosol] + Pi [cytosol]. (No42), encoded by DUSP5.
- pmet_HMR_7618 [cytosol] + 1.0767e-06 prot_Q16828 [extracellular] → [protein]-L-tyrosine [cytosol] + Pi [cytosol]. (No43), encoded by DUSP6.
- pmet_HMR_7618 [cytosol] + 1.0767e-06 prot_Q76I76 [extracellular] → [protein]-L-tyrosine [cytosol] + Pi [cytosol]. (No44), encoded by SSH2.
- pmet_HMR_7618 [cytosol] + 1.0767e-06 prot_P10586 [extracellular] → [protein]-L-tyrosine [cytosol] + Pi [cytosol]. (No45), encoded by PTPRF.
- pmet_HMR_7618 [cytosol] + 1.0767e-06 prot_Q9Y6W6 [extracellular] → [protein]-L-tyrosine [cytosol] + Pi [cytosol]. (No46), encoded by DUSP10.
- pmet_HMR_7618 [cytosol] + 1.0767e-06 prot_P24666 [extracellular] → [protein]-L-tyrosine [cytosol] + Pi [cytosol]. (No47), encoded by ACP1.
- pmet_HMR_7618 [cytosol] + 1.0767e-06 prot_P35236 [extracellular] → [protein]-L-tyrosine [cytosol] + Pi [cytosol]. (No48), encoded by PTPN7.
- pmet_HMR_7618 [cytosol] + 2.8607e-07 prot_O75319 [extracellular] → [protein]-L-tyrosine [cytosol] + Pi [cytosol]. (No49), encoded by DUSP11.
- pmet_HMR_7618 [cytosol] + 1.0767e-06 prot_P23470 [extracellular] → [protein]-L-tyrosine [cytosol] + Pi [cytosol]. (No50), encoded by PTPRG.
- pmet_HMR_7617 [cytosol] + 0.003268 prot_P36507 [extracellular] + 0.003268 prot_Q02750 [extracellular] → [protein]-tyrosine-phosphate [cytosol] + ADP [cytosol] + H+ [cytosol]. (No2), encoded by MAP2K2 and MAP2K1.
- pmet_HMR_7617 [cytosol] + 5.0505e-06 prot_P06239 [extracellular] + 5.0505e-06 prot_P21709 [extracellular] + 5.0505e-06 prot_Q14289 [extracellular] → [protein]-tyrosine-phosphate [cytosol] + ADP [cytosol] + H+ [cytosol]. (No3), encoded by PTK2B and EPHA1 and LCK.
- pmet_HMR_7617 [cytosol] + 5.0505e-06 prot_P35916 [extracellular] + 5.0505e-06 prot_P35968 [extracellular] → [protein]-tyrosine-phosphate [cytosol] + ADP [cytosol] + H+ [cytosol]. (No4), encoded by FLT4 and KDR.
- pmet_HMR_7617 [cytosol] + 5.0505e-06 prot_P09769 [extracellular] → [protein]-tyrosine-phosphate [cytosol] + ADP [cytosol] + H+ [cytosol]. (No5), encoded by FGR.
- pmet_HMR_7617 [cytosol] + 5.0505e-06 prot_P42679 [extracellular] → [protein]-tyrosine-phosphate [cytosol] + ADP [cytosol] + H+ [cytosol]. (No6), encoded by MATK.
- pmet_HMR_7617 [cytosol] + 5.291e-05 prot_Q9NR20 [extracellular] → [protein]-tyrosine-phosphate [cytosol] + ADP [cytosol] + H+ [cytosol]. (No7), encoded by DYRK4.
- pmet_HMR_7617 [cytosol] + 5.0505e-06 prot_Q06187 [extracellular] → [protein]-tyrosine-phosphate [cytosol] + ADP [cytosol] + H+ [cytosol]. (No8), encoded by BTK.
- pmet_HMR_7617 [cytosol] + 5.0505e-06 prot_P06241 [extracellular] → [protein]-tyrosine-phosphate [cytosol] + ADP [cytosol] + H+ [cytosol]. (No9), encoded by FYN.
- pmet_HMR_7617 [cytosol] + 5.291e-05 prot_P49759 [extracellular] → [protein]-tyrosine-phosphate [cytosol] + ADP [cytosol] + H+ [cytosol]. (No10), encoded by CLK1.
- pmet_HMR_7617 [cytosol] + 5.0505e-06 prot_P14616 [extracellular] → [protein]-tyrosine-phosphate [cytosol] + ADP [cytosol] + H+ [cytosol]. (No11), encoded by INSRR.
- pmet_HMR_7617 [cytosol] + 5.0505e-06 prot_O15146 [extracellular] → [protein]-tyrosine-phosphate [cytosol] + ADP [cytosol] + H+ [cytosol]. (No12), encoded by MUSK.
- pmet_HMR_7617 [cytosol] + 0.003268 prot_P46734 [extracellular] → [protein]-tyrosine-phosphate [cytosol] + ADP [cytosol] + H+ [cytosol]. (No13), encoded by MAP2K3.
- pmet_HMR_7617 [cytosol] + 5.0505e-06 prot_P29320 [extracellular] → [protein]-tyrosine-phosphate [cytosol] + ADP [cytosol] + H+ [cytosol]. (No14), encoded by EPHA3.
- pmet_HMR_7617 [cytosol] + 5.0505e-06 prot_P08922 [extracellular] → [protein]-tyrosine-phosphate [cytosol] + ADP [cytosol] + H+ [cytosol]. (No15), encoded by ROS1.
- pmet_HMR_7617 [cytosol] + 5.0505e-06 prot_Q6J9G0 [extracellular] → [protein]-tyrosine-phosphate [cytosol] + ADP [cytosol] + H+ [cytosol]. (No16), encoded by STYK1.
- pmet_HMR_7617 [cytosol] + 5.0505e-06 prot_Q07912 [extracellular] → [protein]-tyrosine-phosphate [cytosol] + ADP [cytosol] + H+ [cytosol]. (No17), encoded by TNK2.
- pmet_HMR_7617 [cytosol] + 5.0505e-06 prot_P29376 [extracellular] → [protein]-tyrosine-phosphate [cytosol] + ADP [cytosol] + H+ [cytosol]. (No18), encoded by LTK.
- pmet_HMR_7617 [cytosol] + 5.0505e-06 prot_P21860 [extracellular] → [protein]-tyrosine-phosphate [cytosol] + ADP [cytosol] + H+ [cytosol]. (No19), encoded by ERBB3.
- pmet_HMR_7617 [cytosol] + 0.003268 prot_P45985 [extracellular] → [protein]-tyrosine-phosphate [cytosol] + ADP [cytosol] + H+ [cytosol]. (No20), encoded by MAP2K4.
- pmet_HMR_7617 [cytosol] + 5.0505e-06 prot_P35590 [extracellular] → [protein]-tyrosine-phosphate [cytosol] + ADP [cytosol] + H+ [cytosol]. (No21), encoded by TIE1.
- pmet_HMR_7617 [cytosol] + 5.0505e-06 prot_P21802 [extracellular] → [protein]-tyrosine-phosphate [cytosol] + ADP [cytosol] + H+ [cytosol]. (No22), encoded by FGFR2.
- pmet_HMR_7617 [cytosol] + 5.0505e-06 prot_P22607 [extracellular] → [protein]-tyrosine-phosphate [cytosol] + ADP [cytosol] + H+ [cytosol]. (No23), encoded by FGFR3.
- pmet_HMR_7617 [cytosol] + 5.291e-05 prot_Q96S53 [extracellular] → [protein]-tyrosine-phosphate [cytosol] + ADP [cytosol] + H+ [cytosol]. (No24), encoded by TESK2.
- pmet_HMR_7617 [cytosol] + 5.0505e-06 prot_P29322 [extracellular] → [protein]-tyrosine-phosphate [cytosol] + ADP [cytosol] + H+ [cytosol]. (No25), encoded by EPHA8.
- pmet_HMR_7617 [cytosol] + 5.0505e-06 prot_P42681 [extracellular] → [protein]-tyrosine-phosphate [cytosol] + ADP [cytosol] + H+ [cytosol]. (No26), encoded by TXK.
- pmet_HMR_7617 [cytosol] + 0.003268 prot_O14733 [extracellular] → [protein]-tyrosine-phosphate [cytosol] + ADP [cytosol] + H+ [cytosol]. (No27), encoded by MAP2K7.
- pmet_HMR_7617 [cytosol] + 5.0505e-06 prot_P11362 [extracellular] → [protein]-tyrosine-phosphate [cytosol] + ADP [cytosol] + H+ [cytosol]. (No28), encoded by FGFR1.
- pmet_HMR_7617 [cytosol] + 5.0505e-06 prot_Q9UF33 [extracellular] → [protein]-tyrosine-phosphate [cytosol] + ADP [cytosol] + H+ [cytosol]. (No29), encoded by EPHA6.
- pmet_HMR_7617 [cytosol] + 5.0505e-06 prot_Q06418 [extracellular] → [protein]-tyrosine-phosphate [cytosol] + ADP [cytosol] + H+ [cytosol]. (No30), encoded by TYRO3.
- pmet_HMR_7617 [cytosol] + 5.0505e-06 prot_O60674 [extracellular] → [protein]-tyrosine-phosphate [cytosol] + ADP [cytosol] + H+ [cytosol]. (No31), encoded by JAK2.
- pmet_HMR_7617 [cytosol] + 5.0505e-06 prot_P00519 [extracellular] → [protein]-tyrosine-phosphate [cytosol] + ADP [cytosol] + H+ [cytosol]. (No32), encoded by ABL1.
- pmet_HMR_7617 [cytosol] + 5.0505e-06 prot_Q13882 [extracellular] → [protein]-tyrosine-phosphate [cytosol] + ADP [cytosol] + H+ [cytosol]. (No33), encoded by PTK6.
- pmet_HMR_7617 [cytosol] + 5.0505e-06 prot_P08631 [extracellular] → [protein]-tyrosine-phosphate [cytosol] + ADP [cytosol] + H+ [cytosol]. (No34), encoded by HCK.
- pmet_HMR_7617 [cytosol] + 5.0505e-06 prot_P51813 [extracellular] → [protein]-tyrosine-phosphate [cytosol] + ADP [cytosol] + H+ [cytosol]. (No35), encoded by BMX.
- pmet_HMR_7617 [cytosol] + 5.0505e-06 prot_P17948 [extracellular] → [protein]-tyrosine-phosphate [cytosol] + ADP [cytosol] + H+ [cytosol]. (No36), encoded by FLT1.
- pmet_HMR_7617 [cytosol] + 5.0505e-06 prot_P41240 [extracellular] → [protein]-tyrosine-phosphate [cytosol] + ADP [cytosol] + H+ [cytosol]. (No37), encoded by CSK.
- pmet_HMR_7617 [cytosol] + 5.291e-05 prot_Q9Y463 [extracellular] → [protein]-tyrosine-phosphate [cytosol] + ADP [cytosol] + H+ [cytosol]. (No38), encoded by DYRK1B.
- pmet_HMR_7617 [cytosol] + 5.0505e-06 prot_P29597 [extracellular] → [protein]-tyrosine-phosphate [cytosol] + ADP [cytosol] + H+ [cytosol]. (No39), encoded by TYK2.
- pmet_HMR_7617 [cytosol] + 5.0505e-06 prot_P52333 [extracellular] → [protein]-tyrosine-phosphate [cytosol] + ADP [cytosol] + H+ [cytosol]. (No40), encoded by JAK3.
- pmet_HMR_7617 [cytosol] + 5.0505e-06 prot_P08581 [extracellular] → [protein]-tyrosine-phosphate [cytosol] + ADP [cytosol] + H+ [cytosol]. (No41), encoded by MET.
- pmet_HMR_7617 [cytosol] + 5.291e-05 prot_Q15569 [extracellular] → [protein]-tyrosine-phosphate [cytosol] + ADP [cytosol] + H+ [cytosol]. (No42), encoded by TESK1.
- pmet_HMR_7617 [cytosol] + 0.003268 prot_P52564 [extracellular] → [protein]-tyrosine-phosphate [cytosol] + ADP [cytosol] + H+ [cytosol]. (No43), encoded by MAP2K6.
- pmet_HMR_7617 [cytosol] + 5.0505e-06 prot_P42685 [extracellular] → [protein]-tyrosine-phosphate [cytosol] + ADP [cytosol] + H+ [cytosol]. (No44), encoded by FRK.
- pmet_HMR_7617 [cytosol] + 5.0505e-06 prot_Q13308 [extracellular] → [protein]-tyrosine-phosphate [cytosol] + ADP [cytosol] + H+ [cytosol]. (No45), encoded by PTK7.
- pmet_HMR_7617 [cytosol] + 5.291e-05 prot_P33981 [extracellular] → [protein]-tyrosine-phosphate [cytosol] + ADP [cytosol] + H+ [cytosol]. (No46), encoded by TTK.
- pmet_HMR_7617 [cytosol] + 5.291e-05 prot_Q9HAZ1 [extracellular] → [protein]-tyrosine-phosphate [cytosol] + ADP [cytosol] + H+ [cytosol]. (No47), encoded by CLK4.
- pmet_HMR_7617 [cytosol] + 5.0505e-06 prot_Q08881 [extracellular] → [protein]-tyrosine-phosphate [cytosol] + ADP [cytosol] + H+ [cytosol]. (No48), encoded by ITK.
- pmet_HMR_7617 [cytosol] + 5.0505e-06 prot_P09619 [extracellular] → [protein]-tyrosine-phosphate [cytosol] + ADP [cytosol] + H+ [cytosol]. (No49), encoded by PDGFRB.
- pmet_HMR_7617 [cytosol] + 5.0505e-06 prot_P43403 [extracellular] → [protein]-tyrosine-phosphate [cytosol] + ADP [cytosol] + H+ [cytosol]. (No50), encoded by ZAP70.
- [protein] + arginine → [protein]-L-arginine + H2O in the cytosol. HMR_7621, no gene assigned.
- pmet_HMR_7622 [cytosol] + 1.8227e-05 prot_Q9ULW8 [extracellular] → [protein]-L-citrulline [cytosol] + NH4+ [cytosol]. (No2), encoded by PADI3.
- pmet_HMR_7622 [cytosol] + 1.8227e-05 prot_Q9ULC6 [extracellular] → [protein]-L-citrulline [cytosol] + NH4+ [cytosol]. (No3), encoded by PADI1.
- pmet_HMR_7622 [cytosol] + 1.8227e-05 prot_Q9UM07 [extracellular] → [protein]-L-citrulline [cytosol] + NH4+ [cytosol]. (No4), encoded by PADI4.
- H2O [cytosol] + N(omega)-(ADP-D-ribosyl)-L-arginine [cytosol] + 0.00013228 prot_P54922 [extracellular] → ADP-ribose [cytosol] + arginine [cytosol]. (No1), encoded by ADPRH.
- pmet_HMR_7617 [cytosol] + 5.0505e-06 prot_P54764 [extracellular] → [protein]-tyrosine-phosphate [cytosol] + ADP [cytosol] + H+ [cytosol]. (No51), encoded by EPHA4.
- pmet_HMR_7617 [cytosol] + 5.0505e-06 prot_Q02763 [extracellular] → [protein]-tyrosine-phosphate [cytosol] + ADP [cytosol] + H+ [cytosol]. (No52), encoded by TEK.
- pmet_HMR_7617 [cytosol] + 5.0505e-06 prot_P36888 [extracellular] → [protein]-tyrosine-phosphate [cytosol] + ADP [cytosol] + H+ [cytosol]. (No53), encoded by FLT3.
- pmet_HMR_7617 [cytosol] + 5.0505e-06 prot_Q9H3Y6 [extracellular] → [protein]-tyrosine-phosphate [cytosol] + ADP [cytosol] + H+ [cytosol]. (No54), encoded by SRMS.
- pmet_HMR_7617 [cytosol] + 5.291e-05 prot_Q92630 [extracellular] → [protein]-tyrosine-phosphate [cytosol] + ADP [cytosol] + H+ [cytosol]. (No55), encoded by DYRK2.
- pmet_HMR_7617 [cytosol] + 5.0505e-06 prot_P29323 [extracellular] → [protein]-tyrosine-phosphate [cytosol] + ADP [cytosol] + H+ [cytosol]. (No56), encoded by EPHB2.
- pmet_HMR_7617 [cytosol] + 5.0505e-06 prot_P16234 [extracellular] → [protein]-tyrosine-phosphate [cytosol] + ADP [cytosol] + H+ [cytosol]. (No57), encoded by PDGFRA.
- pmet_HMR_7617 [cytosol] + 5.0505e-06 prot_Q15375 [extracellular] → [protein]-tyrosine-phosphate [cytosol] + ADP [cytosol] + H+ [cytosol]. (No58), encoded by EPHA7.
- pmet_HMR_7617 [cytosol] + 5.0505e-06 prot_P42680 [extracellular] → [protein]-tyrosine-phosphate [cytosol] + ADP [cytosol] + H+ [cytosol]. (No59), encoded by TEC.
- pmet_HMR_7617 [cytosol] + 5.0505e-06 prot_P51451 [extracellular] → [protein]-tyrosine-phosphate [cytosol] + ADP [cytosol] + H+ [cytosol]. (No60), encoded by BLK.
- pmet_HMR_7617 [cytosol] + 0.003268 prot_Q13163 [extracellular] → [protein]-tyrosine-phosphate [cytosol] + ADP [cytosol] + H+ [cytosol]. (No61), encoded by MAP2K5.
- pmet_HMR_7617 [cytosol] + 5.0505e-06 prot_P08069 [extracellular] → [protein]-tyrosine-phosphate [cytosol] + ADP [cytosol] + H+ [cytosol]. (No62), encoded by IGF1R.
- pmet_HMR_7617 [cytosol] + 5.0505e-06 prot_Q16288 [extracellular] → [protein]-tyrosine-phosphate [cytosol] + ADP [cytosol] + H+ [cytosol]. (No63), encoded by NTRK3.
- pmet_HMR_7617 [cytosol] + 1.7361 prot_Q96Q04 [extracellular] → [protein]-tyrosine-phosphate [cytosol] + ADP [cytosol] + H+ [cytosol]. (No64), encoded by LMTK3.
- pmet_HMR_7617 [cytosol] + 5.0505e-06 prot_P29317 [extracellular] → [protein]-tyrosine-phosphate [cytosol] + ADP [cytosol] + H+ [cytosol]. (No65), encoded by EPHA2.
- pmet_HMR_7617 [cytosol] + 5.0505e-06 prot_P42684 [extracellular] → [protein]-tyrosine-phosphate [cytosol] + ADP [cytosol] + H+ [cytosol]. (No66), encoded by ABL2.
- pmet_HMR_7617 [cytosol] + 5.291e-05 prot_O43781 [extracellular] → [protein]-tyrosine-phosphate [cytosol] + ADP [cytosol] + H+ [cytosol]. (No67), encoded by DYRK3.
- pmet_HMR_7617 [cytosol] + 5.0505e-06 prot_P54756 [extracellular] → [protein]-tyrosine-phosphate [cytosol] + ADP [cytosol] + H+ [cytosol]. (No68), encoded by EPHA5.
- pmet_HMR_7617 [cytosol] + 5.0505e-06 prot_Q16620 [extracellular] → [protein]-tyrosine-phosphate [cytosol] + ADP [cytosol] + H+ [cytosol]. (No69), encoded by NTRK2.
- pmet_HMR_7617 [cytosol] + 5.0505e-06 prot_P16591 [extracellular] → [protein]-tyrosine-phosphate [cytosol] + ADP [cytosol] + H+ [cytosol]. (No70), encoded by FER.
- pmet_HMR_7617 [cytosol] + 5.0505e-06 prot_Q12866 [extracellular] → [protein]-tyrosine-phosphate [cytosol] + ADP [cytosol] + H+ [cytosol]. (No71), encoded by MERTK.
- pmet_HMR_7617 [cytosol] + 5.0505e-06 prot_P54762 [extracellular] → [protein]-tyrosine-phosphate [cytosol] + ADP [cytosol] + H+ [cytosol]. (No72), encoded by EPHB1.
- pmet_HMR_7617 [cytosol] + 5.0505e-06 prot_P10721 [extracellular] → [protein]-tyrosine-phosphate [cytosol] + ADP [cytosol] + H+ [cytosol]. (No73), encoded by KIT.
- pmet_HMR_7617 [cytosol] + 5.291e-05 prot_Q13627 [extracellular] → [protein]-tyrosine-phosphate [cytosol] + ADP [cytosol] + H+ [cytosol]. (No74), encoded by DYRK1A.
- pmet_HMR_7617 [cytosol] + 5.0505e-06 prot_P22455 [extracellular] → [protein]-tyrosine-phosphate [cytosol] + ADP [cytosol] + H+ [cytosol]. (No75), encoded by FGFR4.
- pmet_HMR_7617 [cytosol] + 5.0505e-06 prot_P23458 [extracellular] → [protein]-tyrosine-phosphate [cytosol] + ADP [cytosol] + H+ [cytosol]. (No76), encoded by JAK1.
- pmet_HMR_7617 [cytosol] + 5.0505e-06 prot_Q16832 [extracellular] → [protein]-tyrosine-phosphate [cytosol] + ADP [cytosol] + H+ [cytosol]. (No77), encoded by DDR2.
- pmet_HMR_7617 [cytosol] + 5.0505e-06 prot_P34925 [extracellular] → [protein]-tyrosine-phosphate [cytosol] + ADP [cytosol] + H+ [cytosol]. (No78), encoded by RYK.
- pmet_HMR_7617 [cytosol] + 5.0505e-06 prot_Q04912 [extracellular] → [protein]-tyrosine-phosphate [cytosol] + ADP [cytosol] + H+ [cytosol]. (No79), encoded by MST1R.
- pmet_HMR_7617 [cytosol] + 1.7361 prot_Q8IWU2 [extracellular] → [protein]-tyrosine-phosphate [cytosol] + ADP [cytosol] + H+ [cytosol]. (No80), encoded by LMTK2.
- pmet_HMR_7617 [cytosol] + 5.0505e-06 prot_P43405 [extracellular] → [protein]-tyrosine-phosphate [cytosol] + ADP [cytosol] + H+ [cytosol]. (No81), encoded by SYK.
- pmet_HMR_7617 [cytosol] + 5.0505e-06 prot_P07949 [extracellular] → [protein]-tyrosine-phosphate [cytosol] + ADP [cytosol] + H+ [cytosol]. (No82), encoded by RET.
- pmet_HMR_7617 [cytosol] + 5.0505e-06 prot_P30530 [extracellular] → [protein]-tyrosine-phosphate [cytosol] + ADP [cytosol] + H+ [cytosol]. (No83), encoded by AXL.
- pmet_HMR_7617 [cytosol] + 5.0505e-06 prot_Q8NCJ5 [extracellular] → [protein]-tyrosine-phosphate [cytosol] + ADP [cytosol] + H+ [cytosol]. (No84), encoded by SPRYD3.
- pmet_HMR_7617 [cytosol] + 0.003268 prot_Q96KB5 [extracellular] → [protein]-tyrosine-phosphate [cytosol] + ADP [cytosol] + H+ [cytosol]. (No85), encoded by PBK.
- pmet_HMR_7617 [cytosol] + 5.0505e-06 prot_Q01974 [extracellular] → [protein]-tyrosine-phosphate [cytosol] + ADP [cytosol] + H+ [cytosol]. (No86), encoded by ROR2.
- pmet_HMR_7617 [cytosol] + 5.0505e-06 prot_Q05397 [extracellular] → [protein]-tyrosine-phosphate [cytosol] + ADP [cytosol] + H+ [cytosol]. (No87), encoded by PTK2.
- pmet_HMR_7617 [cytosol] + 5.0505e-06 prot_Q9UM73 [extracellular] → [protein]-tyrosine-phosphate [cytosol] + ADP [cytosol] + H+ [cytosol]. (No88), encoded by ALK.
- pmet_HMR_7617 [cytosol] + 5.0505e-06 prot_P06213 [extracellular] → [protein]-tyrosine-phosphate [cytosol] + ADP [cytosol] + H+ [cytosol]. (No89), encoded by INSR.
- pmet_HMR_7617 [cytosol] + 5.0505e-06 prot_Q9H792 [extracellular] → [protein]-tyrosine-phosphate [cytosol] + ADP [cytosol] + H+ [cytosol]. (No90), encoded by PEAK1.
- pmet_HMR_7617 [cytosol] + 5.0505e-06 prot_Q13470 [extracellular] → [protein]-tyrosine-phosphate [cytosol] + ADP [cytosol] + H+ [cytosol]. (No91), encoded by TNK1.
- pmet_HMR_7617 [cytosol] + 5.0505e-06 prot_P07947 [extracellular] → [protein]-tyrosine-phosphate [cytosol] + ADP [cytosol] + H+ [cytosol]. (No92), encoded by YES1.
- pmet_HMR_7617 [cytosol] + 5.291e-05 prot_P49760 [extracellular] → [protein]-tyrosine-phosphate [cytosol] + ADP [cytosol] + H+ [cytosol]. (No93), encoded by CLK2.
- pmet_HMR_7617 [cytosol] + 5.0505e-06 prot_Q15303 [extracellular] → [protein]-tyrosine-phosphate [cytosol] + ADP [cytosol] + H+ [cytosol]. (No94), encoded by ERBB4.
- pmet_HMR_7617 [cytosol] + 5.291e-05 prot_P49761 [extracellular] → [protein]-tyrosine-phosphate [cytosol] + ADP [cytosol] + H+ [cytosol]. (No95), encoded by CLK3.
- pmet_HMR_7617 [cytosol] + 5.0505e-06 prot_P07332 [extracellular] → [protein]-tyrosine-phosphate [cytosol] + ADP [cytosol] + H+ [cytosol]. (No96), encoded by FES.
- pmet_HMR_7617 [cytosol] + 5.0505e-06 prot_P07333 [extracellular] → [protein]-tyrosine-phosphate [cytosol] + ADP [cytosol] + H+ [cytosol]. (No97), encoded by CSF1R.
- pmet_HMR_7617 [cytosol] + 5.0505e-06 prot_P54753 [extracellular] → [protein]-tyrosine-phosphate [cytosol] + ADP [cytosol] + H+ [cytosol]. (No98), encoded by EPHB3.
- pmet_HMR_7617 [cytosol] + 5.0505e-06 prot_Q5JZY3 [extracellular] → [protein]-tyrosine-phosphate [cytosol] + ADP [cytosol] + H+ [cytosol]. (No99), encoded by EPHA10.
- pmet_HMR_7617 [cytosol] + 5.0505e-06 prot_Q01973 [extracellular] → [protein]-tyrosine-phosphate [cytosol] + ADP [cytosol] + H+ [cytosol]. (No100), encoded by ROR1.
- pmet_HMR_7617 [cytosol] + 5.0505e-06 prot_P54760 [extracellular] → [protein]-tyrosine-phosphate [cytosol] + ADP [cytosol] + H+ [cytosol]. (No101), encoded by EPHB4.
- pmet_HMR_7617 [cytosol] + 5.0505e-06 prot_P12931 [extracellular] → [protein]-tyrosine-phosphate [cytosol] + ADP [cytosol] + H+ [cytosol]. (No102), encoded by SRC.
- pmet_HMR_7617 [cytosol] + 5.0505e-06 prot_P04629 [extracellular] → [protein]-tyrosine-phosphate [cytosol] + ADP [cytosol] + H+ [cytosol]. (No103), encoded by NTRK1.
- pmet_HMR_7617 [cytosol] + 5.0505e-06 prot_Q08345 [extracellular] → [protein]-tyrosine-phosphate [cytosol] + ADP [cytosol] + H+ [cytosol]. (No104), encoded by DDR1.
- pmet_HMR_7617 [cytosol] + 5.0505e-06 prot_P51460 [extracellular] → [protein]-tyrosine-phosphate [cytosol] + ADP [cytosol] + H+ [cytosol]. (No105), encoded by INSL3.
- pmet_HMR_7617 [cytosol] + 5.0505e-06 prot_P07948 [extracellular] → [protein]-tyrosine-phosphate [cytosol] + ADP [cytosol] + H+ [cytosol]. (No106), encoded by LYN.
- pmet_HMR_7617 [cytosol] + 5.0505e-06 prot_Q86YV5 [extracellular] → [protein]-tyrosine-phosphate [cytosol] + ADP [cytosol] + H+ [cytosol]. (No107), encoded by PRAG1.
- pmet_HMR_7618 [cytosol] + 1.0767e-06 prot_Q12913 [extracellular] → [protein]-L-tyrosine [cytosol] + Pi [cytosol]. (No51), encoded by PTPRJ.
- pmet_HMR_7618 [cytosol] + 1.0767e-06 prot_Q9H1R2 [extracellular] → [protein]-L-tyrosine [cytosol] + Pi [cytosol]. (No52), encoded by DUSP15.
- pmet_HMR_7618 [cytosol] + 1.0767e-06 prot_Q16827 [extracellular] → [protein]-L-tyrosine [cytosol] + Pi [cytosol]. (No53), encoded by PTPRO.
- pmet_HMR_7618 [cytosol] + 1.0767e-06 prot_Q15678 [extracellular] → [protein]-L-tyrosine [cytosol] + Pi [cytosol]. (No54), encoded by PTPN14.
- pmet_HMR_7618 [cytosol] + 1.0767e-06 prot_Q15262 [extracellular] → [protein]-L-tyrosine [cytosol] + Pi [cytosol]. (No55), encoded by PTPRK.
- pmet_HMR_7618 [cytosol] + 1.0767e-06 prot_Q15256 [extracellular] → [protein]-L-tyrosine [cytosol] + Pi [cytosol]. (No56), encoded by PTPRR.
- pmet_HMR_7618 [cytosol] + 1.0767e-06 prot_P23468 [extracellular] → [protein]-L-tyrosine [cytosol] + Pi [cytosol]. (No57), encoded by PTPRD.
- pmet_HMR_7618 [cytosol] + 2.8607e-07 prot_Q92932 [extracellular] → [protein]-L-tyrosine [cytosol] + Pi [cytosol]. (No58), encoded by PTPRN2.
- pmet_HMR_7618 [cytosol] + 1.0767e-06 prot_Q05923 [extracellular] → [protein]-L-tyrosine [cytosol] + Pi [cytosol]. (No59), encoded by DUSP2.
- pmet_HMR_7618 [cytosol] + 2.8607e-07 prot_A2A3K4 [extracellular] → [protein]-L-tyrosine [cytosol] + Pi [cytosol]. (No60), encoded by PTPDC1.
- pmet_HMR_7618 [cytosol] + 1.0767e-06 prot_Q99504 [extracellular] → [protein]-L-tyrosine [cytosol] + Pi [cytosol]. (No61), encoded by EYA3.
- pmet_HMR_7618 [cytosol] + 1.0767e-06 prot_P30307 [extracellular] → [protein]-L-tyrosine [cytosol] + Pi [cytosol]. (No62), encoded by CDC25C.
- pmet_HMR_7618 [cytosol] + 1.0767e-06 prot_Q9BVJ7 [extracellular] → [protein]-L-tyrosine [cytosol] + Pi [cytosol]. (No63), encoded by DUSP23.
- pmet_HMR_7618 [cytosol] + 1.0767e-06 prot_Q8WTR2 [extracellular] → [protein]-L-tyrosine [cytosol] + Pi [cytosol]. (No64), encoded by DUSP19.
- pmet_HMR_7618 [cytosol] + 1.0767e-06 prot_Q12923 [extracellular] → [protein]-L-tyrosine [cytosol] + Pi [cytosol]. (No65), encoded by PTPN13.
- pmet_HMR_7618 [cytosol] + 1.0767e-06 prot_P30304 [extracellular] → [protein]-L-tyrosine [cytosol] + Pi [cytosol]. (No66), encoded by CDC25A.
- pmet_HMR_7618 [cytosol] + 1.0767e-06 prot_Q16829 [extracellular] → [protein]-L-tyrosine [cytosol] + Pi [cytosol]. (No67), encoded by DUSP7.
- pmet_HMR_7618 [cytosol] + 1.0767e-06 prot_Q8NEJ0 [extracellular] → [protein]-L-tyrosine [cytosol] + Pi [cytosol]. (No68), encoded by DUSP18.
- pmet_HMR_7618 [cytosol] + 1.0767e-06 prot_P43378 [extracellular] → [protein]-L-tyrosine [cytosol] + Pi [cytosol]. (No69), encoded by PTPN9.
- pmet_HMR_7618 [cytosol] + 2.8607e-07 prot_Q68DX3 [extracellular] → [protein]-L-tyrosine [cytosol] + Pi [cytosol]. (No70), encoded by FRMPD2.
- pmet_HMR_7618 [cytosol] + 1.0767e-06 prot_Q8TE77 [extracellular] → [protein]-L-tyrosine [cytosol] + Pi [cytosol]. (No71), encoded by SSH3.
- pmet_HMR_7618 [cytosol] + 1.0767e-06 prot_P28827 [extracellular] → [protein]-L-tyrosine [cytosol] + Pi [cytosol]. (No72), encoded by PTPRM.
- pmet_HMR_7618 [cytosol] + 1.0767e-06 prot_P17706 [extracellular] → [protein]-L-tyrosine [cytosol] + Pi [cytosol]. (No73), encoded by PTPN2.
- pmet_HMR_7618 [cytosol] + 1.0767e-06 prot_Q06124 [extracellular] → [protein]-L-tyrosine [cytosol] + Pi [cytosol]. (No74), encoded by PTPN11.
- pmet_HMR_7618 [cytosol] + 1.0767e-06 prot_Q12974 [extracellular] → [protein]-L-tyrosine [cytosol] + Pi [cytosol]. (No75), encoded by PTP4A2.
- pmet_HMR_7618 [cytosol] + 1.0767e-06 prot_O75365 [extracellular] → [protein]-L-tyrosine [cytosol] + Pi [cytosol]. (No76), encoded by PTP4A3.
- pmet_HMR_7618 [cytosol] + 1.0767e-06 prot_Q13202 [extracellular] → [protein]-L-tyrosine [cytosol] + Pi [cytosol]. (No77), encoded by DUSP8.
- pmet_HMR_7618 [cytosol] + 1.0767e-06 prot_Q4G0W2 [extracellular] → [protein]-L-tyrosine [cytosol] + Pi [cytosol]. (No78), encoded by DUSP28.
- pmet_HMR_7618 [cytosol] + 1.0767e-06 prot_Q68J44 [extracellular] → [protein]-L-tyrosine [cytosol] + Pi [cytosol]. (No79), encoded by DUSP29.
- pmet_HMR_7618 [cytosol] + 1.0767e-06 prot_Q9H596 [extracellular] → [protein]-L-tyrosine [cytosol] + Pi [cytosol]. (No80), encoded by DUSP21.
- pmet_HMR_7618 [cytosol] + 1.0767e-06 prot_O14522 [extracellular] → [protein]-L-tyrosine [cytosol] + Pi [cytosol]. (No81), encoded by PTPRT.
- pmet_HMR_7618 [cytosol] + 1.0767e-06 prot_P18031 [extracellular] → [protein]-L-tyrosine [cytosol] + Pi [cytosol]. (No82), encoded by PTPN1.
- pmet_HMR_7618 [cytosol] + 2.8607e-07 prot_Q5VZP5 [extracellular] → [protein]-L-tyrosine [cytosol] + Pi [cytosol]. (No83), encoded by STYXL2.
- pmet_HMR_7618 [cytosol] + 2.8607e-07 prot_Q9BY43 [extracellular] → [protein]-L-tyrosine [cytosol] + Pi [cytosol]. (No84), encoded by CHMP4A.
- pmet_HMR_7618 [cytosol] + 1.0767e-06 prot_P56180 [extracellular] → [protein]-L-tyrosine [cytosol] + Pi [cytosol]. (No85), encoded by TPTE.

Genes: ERBB2, EGFR, MAP2K2, MAP2K1, PTK2B, EPHA1, LCK, FLT4, KDR, FGR, MATK, DYRK4, BTK, FYN, CLK1, INSRR, MUSK, MAP2K3, EPHA3, ROS1, STYK1, TNK2, LTK, ERBB3, MAP2K4, TIE1, FGFR2, FGFR3, TESK2, EPHA8, TXK, MAP2K7, FGFR1, EPHA6, TYRO3, JAK2, ABL1, PTK6, HCK, BMX, FLT1, CSK, DYRK1B, TYK2, JAK3, MET, EPHB6, TESK1, MAP2K6, FRK, PTK7, TTK, CLK4, ITK, PDGFRB, ZAP70, EPHA4, TEK, FLT3, SRMS, DYRK2, EPHB2, PDGFRA, EPHA7, TEC, BLK, MAP2K5, IGF1R, NTRK3, LMTK3, EPHA2, ABL2, DYRK3, EPHA5, NTRK2, FER, MERTK, EPHB1, KIT, DYRK1A, FGFR4, JAK1, DDR2, RYK, MST1R, LMTK2, SYK, RET, AXL, SPRYD3, PBK, ROR2, PTK2, ALK, INSR, PEAK1, TNK1, YES1, CLK2, ERBB4, CLK3, FES, CSF1R, EPHB3, EPHA10, ROR1, EPHB4, SRC, NTRK1, DDR1, INSL3, LYN, PRAG1, PTPRN, PTPRU, EYA2, PTPN3, PTPN21, PTPN18, PTPN23, CDC14A, DUSP13B, PTPRH, PTPRC, CDC14B, DUSP12, SSH1, PTPN4, MTMR3, CDKN3, CDC25B, EYA1, PTPRS, PTPRZ1, DUSP3, PTPMT1, PTPN5, DUSP16, PTPN6, PTP4A1, EYA4, EPM2A, DUSP22, DNAJC6, DUSP1, DUSP4, PTPRB, PTPN12, STYXL1, DUSP9, PTPRE, PTPRA, DUSP26, PTPN22, DUSP5, DUSP6, SSH2, PTPRF, DUSP10, ACP1, PTPN7, DUSP11, PTPRG, PTPRJ, DUSP15, PTPRO, PTPN14, PTPRK, PTPRR, PTPRD, PTPRN2, DUSP2, PTPDC1, EYA3, CDC25C, DUSP23, DUSP19, PTPN13, CDC25A, DUSP7, DUSP18, PTPN9, FRMPD2, SSH3, PTPRM, PTPN2, PTPN11, PTP4A2, PTP4A3, DUSP8, DUSP28, DUSP29, DUSP21, PTPRT, PTPN1, STYXL2, CHMP4A, TPTE, DUSP14, TPST2, TPST1, PADI2, PADI3, PADI1, PADI4, PADI6, ADPRH

Subsystem: Protein modification